AGORA 1.03 Lactobacillus helveticus DPC 4571: Starch and sucrose metabolism
Organism: Lactobacillus helveticus DPC 4571
15 reactions and 7 genes.

reaction | equation | compartment | EC | gene rule | PMID
1,4-beta-D-Glucan glucohydrolase | cellobiose + H2O → 2 D-glucose | cytosol | 3.2.1.21, 3.2.1.74 | 405566.17.peg.978 or 405566.17.peg.996 | -
beta-glucosidase (methyl-alpha-D-glucoside) | H2O + alpha-Methyl-D-glucoside ⇌ D-glucose + methanol | cytosol | - | 405566.17.peg.978 or 405566.17.peg.996 | -
beta-glucosidase | H2O + beta-Methylglucoside ⇌ D-glucose + methanol | cytosol | - | 405566.17.peg.978 or 405566.17.peg.996 | -
Maltose phosphorylase | Maltose + phosphate ⇌ beta D-Glucose 1-phosphate + D-glucose | cytosol | - | 405566.17.peg.2139 and 405566.17.peg.2139 | -
alpha,alpha-Trehalose:orthophosphate beta-D-glucosyltransferase | phosphate + Trehalose ⇌ beta D-Glucose 1-phosphate + D-glucose | cytosol | - | 405566.17.peg.2139 and 405566.17.peg.2139 | -
1,4-beta-D-Glucan glucohydrolase, reversible | cellobiose + H2O ⇌ 2 beta D-glucose | cytosol | - | 405566.17.peg.978 or 405566.17.peg.996 | -
Maltodextrin glucosidase (dextrin) | Dextrin + 5 H2O → 6 D-glucose | cytosol | - | 405566.17.peg.2141 | -
Isomaltose 6-alpha-D-glucanohydrolase | H2O + Isomaltose, Brachiose → 2 D-glucose | cytosol | - | 405566.17.peg.2141 | -
Maltodextrin glucosidase (maltoheptaose) | H2O + maltoheptaose → D-glucose + Maltohexaose | cytosol | 3.2.1.20 | 405566.17.peg.2141 | -
Maltodextrin glucosidase (maltohexaose) | H2O + Maltohexaose → D-glucose + maltopentaose | cytosol | 3.2.1.20 | 405566.17.peg.2141 | -
Maltodextrin glucosidase (maltopentaose) | H2O + maltopentaose → D-glucose + Maltotetraose | cytosol | 3.2.1.20, 3.2.1.74 | 405566.17.peg.2141 | -
Maltodextrin glucosidase (maltotetraose) | H2O + Maltotetraose → D-glucose + maltotriose | cytosol | - | 405566.17.peg.2141 | -
Maltodextrin Glucosidase (Maltotriose) | H2O + maltotriose → D-glucose + Maltose | cytosol | 3.2.1.20 | 405566.17.peg.2141 | -
Alpha-Glucosidase | H2O + Maltose → 2 D-glucose | cytosol | 3.2.1.20 | 405566.17.peg.2141 or 405566.17.peg.165 | -
trehalose-6-phosphate hydrolase | H2O + alpha,alpha-Trehalose 6-phosphate → D-Glucose 6-phosphate + D-glucose | cytosol | 3.2.1.122, 3.2.1.93 | 405566.17.peg.1227 or 405566.17.peg.1226 | -